One subsystem of Gut microbiome atlas model msp_0916, a genome-scale metabolic model of Bifidobacterium animalis (metagenomic species pangenome msp_0916): 21 reactions.
The model file names no subsystems; reactions are grouped by the subsystem or pathway that their identifiers have in BiGG, VMH, KEGG or MetaCyc, so a group may be only a fragment of its pathway.

- L-Arginine + H+ -> CO2 + Agmatine in the cytosol. L-Arginine carboxy-lyase (EC 4.1.1.19), no gene assigned.
- H2O + Agmatine -> NH3 + N-Carbamoylputrescine in the cytosol. Agmatine iminohydrolase (EC 3.5.3.12), no gene assigned.
- H2O + 2 H+ + N-Carbamoylputrescine -> CO2 + NH3 + Putrescine in the cytosol. N-Carbamoylputrescine amidohydrolase (EC 3.5.1.53), no gene assigned.
- Acetyl-CoA + Putrescine -> CoA + H+ + N-Acetylputrescine in the cytosol. Acetyl-CoA:alkane-alpha,omega-diamine N-acetyltransferase (EC 2.3.1.57), no gene assigned.
- 2-Oxoglutarate + Putrescine <-> L-Glutamate + 4-Aminobutanal in the cytosol. putrescine:2-oxoglutarate aminotransferase (EC 2.6.1.29, 2.6.1.82), no gene assigned.
- ATP + L-Glutamate + H+ <-> ADP + L-Glutamyl 5-phosphate in the cytosol. ATP:L-glutamate 5-phosphotransferase (EC 2.7.2.11), no gene assigned.
- NADP + Phosphate + L-Glutamate5-semialdehyde <-> NADPH + L-Glutamyl 5-phosphate in the cytosol. L-Glutamate-5-semialdehyde:NADP+ 5-oxidoreductase (phosphorylationg) (EC 1.2.1.41), no gene assigned.
- Acetyl-CoA + L-Glutamate -> CoA + H+ + N-Acetyl-L-glutamate in the cytosol. Acetyl-CoA:L-glutamate N-acetyltransferase (EC 2.3.1.1), no gene assigned.
- L-Glutamate + N-Acetylornithine <-> Ornithine + N-Acetyl-L-glutamate in the cytosol. N2-Acetyl-L-ornithine:L-glutamate N-acetyltransferase (EC 2.3.1.35), no gene assigned.
- Ornithine -> NH3 + H+ + L-Proline in the cytosol. L-Ornithine ammonia-lyase(cyclizing) (EC 4.3.1.12), no gene assigned.
- NAD + L-Proline <-> NADH + H+ + 1-Pyrroline-5-carboxylate in the cytosol. L-Proline:NAD+ 5-oxidoreductase (EC 1.5.1.2), no gene assigned.
- NADP + L-Proline <-> NADPH + H+ + 1-Pyrroline-5-carboxylate in the cytosol. L-Proline:NADP+ 5-oxidoreductase (EC 1.5.1.2), no gene assigned.
- Ornithine + Carbamoylphosphate -> Phosphate + 2 H+ + Citrulline in the cytosol. Carbamoyl-phosphate:L-ornithine carbamoyltransferase (EC 2.1.3.3), no gene assigned.
- ATP + H+ + N-Acetyl-L-glutamate <-> ADP + n-acetylglutamyl-phosphate in the cytosol. ATP:N-acetyl-L-glutamate 5-phosphotransferase (EC 2.7.2.8), no gene assigned.
- NADP + Phosphate + 2-Acetamido-5-oxopentanoate <-> NADPH + n-acetylglutamyl-phosphate in the cytosol. N-Acetyl-L-glutamate-5-semialdehyde:NADP+ 5-oxidoreductase (EC 1.2.1.38), no gene assigned.
- 2-Oxoglutarate + N-Acetylornithine <-> L-Glutamate + 2-Acetamido-5-oxopentanoate in the cytosol. N2-Acetyl-L-ornithine:2-oxoglutarate aminotransferase (EC 2.6.1.11), no gene assigned.
- H2O + Homocarnosine <-> L-Histidine + GABA in the cytosol. alpha-Aminobutyryl histidine hydrolase (EC 3.4.13.3), no gene assigned.
- H2O + H+ + Creatinine -> NH3 + N-Methylhydantoin in the cytosol. Creatinine iminohydrolase (EC 3.5.4.21), no gene assigned.
- NAD + trans-4-Hydroxy-L-proline <-> NADH + H+ + 3-Hydroxy-L-1-pyrroline-5-carboxylate in the cytosol. trans-4-Hydroxy-L-proline:NAD+ 5-oxidoreductase (EC 1.5.1.2, 1.5.1.12), no gene assigned.
- NADP + trans-4-Hydroxy-L-proline <-> NADPH + H+ + 3-Hydroxy-L-1-pyrroline-5-carboxylate in the cytosol. trans-4-Hydroxy-L-proline:NADP+ 5-oxidoreductase (EC 1.5.1.2, 1.5.1.12), no gene assigned.
- Carbamoylphosphate + N-Acetylornithine -> Phosphate + 2 H+ + N-Acetyl-L-citrulline in the cytosol. carbamoyl-phosphate:N2-acetyl-L-ornithine carbamoyltransferase (EC 2.1.3.9), no gene assigned.

Subsystem: Arginine and proline metabolism